UDP-N-acetylmuramoyl-pentapeptide biosynthesis II (lysine-containing) in Thomasclavelia ramosa DSM 1402
Subsystem of Generated by homology with MetaCyc database (JunGeng/Microbiota-D3), a genome-scale metabolic model of Thomasclavelia ramosa DSM 1402. It holds 8 reactions and 8 genes.

- L-glutamate ⇌ D-glutamate in the system. glutamate racemase (EC 5.1.1.3), encoded by murI [WP_003536663.1] or murI [WP_003538159.1].
- ATP + UDP-N-acetyl-alpha-D-muramoyl-L-alanine + D-glutamate → ADP + H+ + phosphate + UDP-N-acetyl-alpha-D-muramoyl-L-alanyl-D-glutamate in the system. UDP-N-acetylmuramoylalanine--D-glutamate ligase;UDP-N-acetylmuramoyl-L-alaninemdashD-glutamate ligase (EC 6.3.2.9), encoded by WP_003536547.1.
- ATP + L-lysine + UDP-N-acetyl-alpha-D-muramoyl-L-alanyl-D-glutamate → ADP + UDP-N-acetyl-alpha-D-muramoyl-L-alanyl-gamma-D-glutamyl-L-lysine + H+ + phosphate in the system. UDP-N-acetylmuramoyl-L-alanyl-D-glutamate--L-lysine ligase;UDP-N-acetylmuramoyl-L-alanyl-D-glutamate--lysine ligase (EC 6.3.2.7), encoded by I6I62_RS09620 [WP_003534863.1].
- ATP + UDP-N-acetyl-alpha-D-muramoyl-L-alanyl-gamma-D-glutamyl-L-lysine + D-alanyl-D-alanine → ADP + UDP-N-acetyl-alpha-D-muramoyl-L-alanyl-gamma-D-glutamyl-L-lysyl-D-alanyl-D-alanine + H+ + phosphate in the system. UDP-N-acetylmuramoyl-tripeptide--D-alanyl-D-alanine ligase (EC 6.3.2.10), encoded by WP_003539570.1.
- ATP + 2 D-alanine → ADP + D-alanyl-D-alanine + H+ + phosphate in the system. D-alanine-D-alanine ligase;D-alaninemdashD-alanine ligase;D-alanine--D-alanine ligase;D-alanine:D-alanine ligase (EC 6.3.2.4), encoded by I6I62_RS15105 [WP_003539572.1].
- phosphoenolpyruvate + UDP-N-acetyl-alpha-D-glucosamine → phosphate + UDP-N-acetyl-alpha-D-glucosamine-enolpyruvate in the system. UDP-N-acetylglucosamine 1-carboxyvinyltransferase;UDP-N-acetylglucosamine enolpyruvyl transferase (EC 2.5.1.7), encoded by I6I62_RS11790 [WP_003534911.1].
- NADPH + H+ + UDP-N-acetyl-alpha-D-glucosamine-enolpyruvate → NADP+ + UDP-N-acetyl-alpha-D-muramate in the system. UDP-N-acetylenolpyruvylglucosamine reductase;UDP-N-acetylenolpyruvoylglucosamine reductase (EC 1.3.1.98), encoded by murB [WP_003536554.1].
- ATP + L-alanine + UDP-N-acetyl-alpha-D-muramate → ADP + UDP-N-acetyl-alpha-D-muramoyl-L-alanine + H+ + phosphate in the system. UDP-N-acetylmuramatemdashL-alanine ligase;UDP-N-acetylmuramate--L-alanine ligase;UDP-N-acetylmuramoyl--L-alanine ligase (EC 6.3.2.8), encoded by I6I62_RS06000 [WP_003538185.1].